Valine, leucine and isoleucine degradation in Sorghum bicolor
Subsystem of Sorghum_bicolor_SEED_model (dengxiao01/model_contorl), a genome-scale metabolic model of Sorghum bicolor. It holds 9 reactions and 3 genes.
The model file names no subsystems; reactions are grouped by the subsystem or pathway that their identifiers have in BiGG, VMH, KEGG or MetaCyc, so a group may be only a fragment of its pathway.

1. Isoleucine transaminase, EC 2.6.1.42
   2-Oxoglutarate + L-Isoleucine <=> L-Glutamate + 3MOP  (cytosol_0)
   Genes: Sobic.001G305600.1 or Sobic.001G447500.1 or Sobic.001G540100.1

2. branched chain amino acid transaminase, EC 2.6.1.42, 2.6.1.6, 2.6.1.67
   2-Oxoglutarate + L-Leucine <=> L-Glutamate + 4MOP  (cytosol_0)
   Genes: Sobic.001G305600.1 or Sobic.001G447500.1 or Sobic.001G540100.1

3. Valine transaminase, EC 2.6.1.42, 2.6.1.6
   2-Oxoglutarate + L-Valine <=> L-Glutamate + 3-Methyl-2-oxobutanoate  (cytosol_0)
   Genes: Sobic.001G305600.1 or Sobic.001G447500.1 or Sobic.001G540100.1

4. Isoleucine transaminase d0, EC 2.6.1.42
   2-Oxoglutarate + L-Isoleucine <=> L-Glutamate + 3MOP  (stroma_0)
   Genes: Sobic.001G305600.1 or Sobic.001G447500.1 or Sobic.001G540100.1

5. branched chain amino acid transaminase d0, EC 2.6.1.42, 2.6.1.6, 2.6.1.67
   2-Oxoglutarate + L-Leucine <=> L-Glutamate + 4MOP  (stroma_0)
   Genes: Sobic.001G305600.1 or Sobic.001G447500.1 or Sobic.001G540100.1

6. Valine transaminase d0, EC 2.6.1.42, 2.6.1.6
   2-Oxoglutarate + L-Valine <=> L-Glutamate + 3-Methyl-2-oxobutanoate  (stroma_0)
   Genes: Sobic.001G305600.1 or Sobic.001G447500.1 or Sobic.001G540100.1

7. Isoleucine transaminase m0, EC 2.6.1.42
   2-Oxoglutarate + L-Isoleucine <=> L-Glutamate + 3MOP  (mitochondria_0)
   Genes: Sobic.001G305600.1 or Sobic.001G447500.1 or Sobic.001G540100.1

8. branched chain amino acid transaminase m0, EC 2.6.1.42, 2.6.1.6, 2.6.1.67
   2-Oxoglutarate + L-Leucine <=> L-Glutamate + 4MOP  (mitochondria_0)
   Genes: Sobic.001G305600.1 or Sobic.001G447500.1 or Sobic.001G540100.1

9. Valine transaminase m0, EC 2.6.1.42, 2.6.1.6
   2-Oxoglutarate + L-Valine <=> L-Glutamate + 3-Methyl-2-oxobutanoate  (mitochondria_0)
   Genes: Sobic.001G305600.1 or Sobic.001G447500.1 or Sobic.001G540100.1

Genes: Sobic.001G305600.1, Sobic.001G447500.1, Sobic.001G540100.1